Path2Models BMID000000141044: Biosynthesis of type II polyketide products
Organism: Acetobacter pasteurianus (strain NBRC 3283 / LMG 1513 / CCTM 1153)
1 reaction and 3 genes.
The model assigns no subsystems; reactions are grouped by the KEGG pathway of their KEGG reaction, so a group may be only a fragment of its pathway. Arrows are two-way because the pipeline did not curate directions.

- 2 H(+) + NADH(2-) + flavin mononucleotide ⇌ FMNH2 + NAD(+) in the intracellular. FMNH2:NAD+ oxidoreductase (EC 1.5.1.-, 1.5.1.29, 1.5.1.39, 1.5.1.41, 1.5.1.42), encoded by MetaCyc_GI0T_2889_MONOMER or MetaCyc_GI0T_857_MONOMER or MetaCyc_GI0T_1318_MONOMER.